Model Exported from COBRA Toolbox (emilpaulitz/PCM): Phylloquinone biosynthesis
Organism: an organism or community that the file does not name
11 reactions and 4 genes.

- (1R,6R)-6-Hydroxy-2-succinylcyclohexa-2,4-diene-1-carboxylate => H2O, water + 2-Succinylbenzoate in the chloroplast. (1R,6R)-6-hydroxy-2-succinylcyclohexa-2,4-diene-1-carboxylate hydrolyase (2-succinylbenzoate-forming) (EC 4.2.1.113), encoded by At1g68890/At1g68900. Imported from aragem model, gpr from Uniprot
- O2, oxygen + 2 1,4-Dihydroxy-2-naphthoate <=> 2 H2O, water + 2 2-Carboxy-1,4-naphthoquinone in the chloroplast. R12254, encoded by unknown gene. Modified to account for stoichiometry; Mechanism unknown
- H2O, water + 1,4-Dihydroxy-2-naphthoyl-CoA <=> CoA + 4 H+, proton + 1,4-Dihydroxy-2-naphthoate in the chloroplast. 1,4-dihydroxy-2-naphthoyl-CoA hydrolase (EC 3.1.2.28), encoded by unknown gene.
- alpha-Ketoglutarate, 2-Oxoglutarate + 2 H+, proton + Isochorismate => CO2, carbon dioxide + 2-Succinyl-5-enolpyruvyl-6-hydroxy-3-cyclohexene-1-carboxylate in the chloroplast. 2-succinyl-5-enolpyruvyl-6-hydroxy-3-cyclohexene-1-carboxylate synthase (EC 2.2.1.9), encoded by At1g68890/At1g68900. Imported from aragem model, gpr from Uniprot
- 2-Succinyl-5-enolpyruvyl-6-hydroxy-3-cyclohexene-1-carboxylate => Pyruvate + H+, proton + (1R,6R)-6-Hydroxy-2-succinylcyclohexa-2,4-diene-1-carboxylate in the chloroplast. 2-succinyl-6-hydroxy-2,4-cyclohexadiene-1-carboxylate synthase (EC 4.2.99.20), encoded by At1g68890/At1g68900. Imported from aragem model, gpr from Uniprot
- Adenosine 5-triphosphate + CoA + 3 H+, proton + 2-Succinylbenzoate => Diphosphate, Pyrophosphate + Adenosine 5-monophosphate + 2-Succinylbenzoyl-CoA in the chloroplast. O-succinylbenzoate:CoA ligase (AMP-forming) (EC 6.2.1.26), encoded by At1g30520. Imported from aragem model, gpr from Uniprot
- 2-Succinylbenzoyl-CoA => H2O, water + 1,4-Dihydroxy-2-naphthoyl-CoA in the chloroplast. 4-(2-carboxyphenyl)-4-oxobutanoyl-CoA dehydratase (cyclizing) (EC 4.1.3.36), encoded by GRMZM2G060156_T01.CDS or GRMZM2G060156_T02.CDS. Evidence and GPR from Uniprot or BRENDA
- NADPH + H+, proton + Oxidized dithiothreitol => NADP+ + Dithiothreitol in the chloroplast. dithiothreitol reductase; mechanism unknown; required forphylloquinone biosynthesis, no gene assigned.
- Vitamin K1 epoxide + Dithiothreitol => H2O, water + Phylloquinone + Oxidized dithiothreitol in the chloroplast. phylloquinone:oxidized-dithiothreitol oxidoreductase (EC 1.17.4.4), encoded by unknown gene.
- O2, oxygen + CO2, carbon dioxide + Phylloquinol + Gla protein precursor => H2O, water + Vitamin K1 epoxide + Gla protein in the chloroplast. peptidyl-glutamate 4-carboxylase (2-methyl-3-phytyl-1,4-naphthoquinone-epoxidizing) (EC 4.1.1.90), encoded by unknown gene.
- Gla protein => CO2, carbon dioxide + Gla protein precursor in the chloroplast. recycling of Gla protein precursor; mechanism unknown; required for phylloquinone biosynthesis, no gene assigned.

Genes: At1g68890/At1g68900, At1g30520, GRMZM2G060156_T01.CDS, GRMZM2G060156_T02.CDS